Lactobacillus plantarum strain LL441 (Tjmoutinho/Lactobacillus): Transport
Organism: Lactiplantibacillus plantarum
107 reactions and 114 genes.
The model file names no subsystems; reactions are grouped by the subsystem or pathway that their identifiers have in BiGG, VMH, KEGG or MetaCyc, so a group may be only a fragment of its pathway.

reaction | equation | compartment | EC | gene rule | PMID
hydrogenase (ubiquinone-8: 2 protons) | 2 H+ [cytosol] + H2 [cytosol] + Ubiquinone-8 [cytosol] -> 2 H+ [extracellular] + Ubiquinol-8 [cytosol] | several | 1.18.99.1 | 1590_._309_._peg_._1515 | -
L-methionine R-oxide transport via ABC system | H2O [cytosol] + ATP [cytosol] + L-methionine R-oxide [extracellular] -> ADP [cytosol] + Phosphate [cytosol] + H+ [cytosol] + L-methionine R-oxide [cytosol] | several | - | (1590_._309_._peg_._2007 or 1590_._309_._peg_._2142 or 1590_._309_._peg_._814) and (1590_._309_._peg_._2008 or 1590_._309_._peg_._2141 or 1590_._309_._peg_._816) | -
Lead (Pb+2) ABC transporter | H2O [cytosol] + ATP [cytosol] + Pb [cytosol] -> ADP [cytosol] + Phosphate [cytosol] + H+ [cytosol] + Pb [extracellular] | several | - | 1590_._309_._peg_._1383 or 1590_._309_._peg_._528 or 1590_._309_._peg_._939 or 1590_._309_._peg_._969 | -
glycine transport in/out via proton symport | Glycine [extracellular] + H+ [extracellular] <-> Glycine [cytosol] + H+ [cytosol] | several | 2.A.3.1.- | 1590_._309_._peg_._1942 or 1590_._309_._peg_._2247 or 1590_._309_._peg_._947 | -
oligopeptide-transporting ATPase | H2O [cytosol] + ATP [cytosol] + L-alanylglycine [extracellular] -> ADP [cytosol] + Phosphate [cytosol] + H+ [cytosol] + L-alanylglycine [cytosol] | several | 3.6.3.23, 3.A.1.5.- | 1590_._309_._peg_._2229 or 1590_._309_._peg_._2227 or 1590_._309_._peg_._2228 or (1590_._309_._peg_._1428 or 1590_._309_._peg_._165 or 1590_._309_._peg_._166 or 1590_._309_._peg_._1766 or 1590_._309_._peg_._2225 or 1590_._309_._peg_._2388) | -
Dipeptide transport via ABC system (ala-thr) | H2O [cytosol] + ATP [cytosol] + ala-L-Thr-L [extracellular] -> ADP [cytosol] + Phosphate [cytosol] + H+ [cytosol] + ala-L-Thr-L [cytosol] | several | 3.A.1.5.- | 1590_._309_._peg_._2229 or 1590_._309_._peg_._2227 or 1590_._309_._peg_._2228 or (1590_._309_._peg_._1428 or 1590_._309_._peg_._165 or 1590_._309_._peg_._166 or 1590_._309_._peg_._1766 or 1590_._309_._peg_._2225 or 1590_._309_._peg_._2388) | -
Dipeptide transport via ABC system (ala-glu) | H2O [cytosol] + ATP [cytosol] + ala-L-glu-L [extracellular] -> ADP [cytosol] + Phosphate [cytosol] + H+ [cytosol] + ala-L-glu-L [cytosol] | several | 3.A.1.5.- | 1590_._309_._peg_._2229 or 1590_._309_._peg_._2227 or 1590_._309_._peg_._2228 or (1590_._309_._peg_._1428 or 1590_._309_._peg_._165 or 1590_._309_._peg_._166 or 1590_._309_._peg_._1766 or 1590_._309_._peg_._2225 or 1590_._309_._peg_._2388) | -
salicin transport via PEP:Pyr PTS | Phosphoenolpyruvate [cytosol] + Salicin [extracellular] <-> Pyruvate [cytosol] + Salicin-6P [cytosol] | several | - | (1590_._309_._peg_._1193 or 1590_._309_._peg_._219 or 1590_._309_._peg_._2869 or 1590_._309_._peg_._3177) and (1590_._309_._peg_._1193 or 1590_._309_._peg_._219 or 1590_._309_._peg_._3177) and (1590_._309_._peg_._1193 or 1590_._309_._peg_._219 or 1590_._309_._peg_._3177) and 1590_._309_._peg_._1829 | -
D-glucosamine transport via PEP:Pyr PTS | Phosphoenolpyruvate [cytosol] + GLUM [extracellular] <-> Pyruvate [cytosol] + D-Glucosamine phosphate [cytosol] | several | - | 1590_._309_._peg_._1829 | -
D-fructose transport via PEP:Pyr PTS | Phosphoenolpyruvate [cytosol] + D-Fructose [extracellular] <-> Pyruvate [cytosol] + D-fructose-1-phosphate [cytosol] | several | - | (1590_._309_._peg_._1349 or 1590_._309_._peg_._3181) and (1590_._309_._peg_._1349 or 1590_._309_._peg_._3181) and 1590_._309_._peg_._1349 and 1590_._309_._peg_._1829 | -
mannitol transport via PEP:Pyr PTS | Phosphoenolpyruvate [cytosol] + D-Mannitol [extracellular] <-> Pyruvate [cytosol] + D-mannitol-1-phosphate [cytosol] | several | - | 1590_._309_._peg_._1829 and 1590_._309_._peg_._22 and 1590_._309_._peg_._22 and 1590_._309_._peg_._24 | -
maltose transport via PEP:Pyr PTS | Phosphoenolpyruvate [cytosol] + Maltose [extracellular] <-> Pyruvate [cytosol] + maltose-6-phosphate [cytosol] | several | - | 1590_._309_._peg_._1829 | -
sucrose transport via PEP:Pyr PTS | Phosphoenolpyruvate [cytosol] + Sucrose [extracellular] <-> Pyruvate [cytosol] + 6-Phosphosucrose [cytosol] | several | - | (1590_._309_._peg_._1039 or 1590_._309_._peg_._269) and (1590_._309_._peg_._1039 or 1590_._309_._peg_._269) and 1590_._309_._peg_._1829 | -
Galactitol transport via PEP:Pyr PTS | Phosphoenolpyruvate [cytosol] + Dulcose [extracellular] <-> Pyruvate [cytosol] + Galactitol 1-phosphate [cytosol] | several | - | 1590_._309_._peg_._1829 | -
N-Acetyl-D-glucosamine transport via PEP:Pyr PTS | Phosphoenolpyruvate [cytosol] + N-Acetyl-D-glucosamine [extracellular] <-> Pyruvate [cytosol] + N-Acetyl-D-glucosamine 6-phosphate [cytosol] | several | - | (1590_._309_._peg_._2521 or 1590_._309_._peg_._612) and (1590_._309_._peg_._2521 or 1590_._309_._peg_._612) and 1590_._309_._peg_._1829 | -
arbutin transport via PEP:Pyr PTS | Phosphoenolpyruvate [cytosol] + Ursin [extracellular] <-> Pyruvate [cytosol] + Arbutin-6P [cytosol] | several | - | (1590_._309_._peg_._1193 or 1590_._309_._peg_._219 or 1590_._309_._peg_._2869 or 1590_._309_._peg_._3177) and (1590_._309_._peg_._1193 or 1590_._309_._peg_._219 or 1590_._309_._peg_._3177) and (1590_._309_._peg_._1193 or 1590_._309_._peg_._219 or 1590_._309_._peg_._3177) and 1590_._309_._peg_._1829 | -
D-sorbitol transport via PEP:Pyr PTS | Phosphoenolpyruvate [cytosol] + Sorbitol [extracellular] <-> Pyruvate [cytosol] + Sorbitol 6-phosphate [cytosol] | several | - | 1590_._309_._peg_._1829 and 1590_._309_._peg_._2437 and 1590_._309_._peg_._2439 | -
D-mannose transport via PEP:Pyr PTS | Phosphoenolpyruvate [cytosol] + D-Mannose [extracellular] <-> Pyruvate [cytosol] + D-mannose-6-phosphate [cytosol] | several | - | 1590_._309_._peg_._1105 or ((1590_._309_._peg_._1103 or 1590_._309_._peg_._1108 or 1590_._309_._peg_._1109) and (1590_._309_._peg_._1103 or 1590_._309_._peg_._1108 or 1590_._309_._peg_._1109) and 1590_._309_._peg_._1104 and 1590_._309_._peg_._1829) | -
D-glucose transport via PEP:Pyr PTS | D-Glucose [extracellular] + Phosphoenolpyruvate [cytosol] <-> Pyruvate [cytosol] + D-glucose-6-phosphate [cytosol] | several | - | 1590_._309_._peg_._1829 | -
trehalose transport via PEP:Pyr PTS | Phosphoenolpyruvate [cytosol] + TRHL [extracellular] <-> Pyruvate [cytosol] + Trehalose 6-phosphate [cytosol] | several | - | (1590_._309_._peg_._313 or 1590_._309_._peg_._51 or 1590_._309_._peg_._52) and (1590_._309_._peg_._313 or 1590_._309_._peg_._51 or 1590_._309_._peg_._52) and 1590_._309_._peg_._1829 | -
cellobiose transport via PEP:Pyr PTS | Phosphoenolpyruvate [cytosol] + CELB [extracellular] <-> Pyruvate [cytosol] + cellobiose 6-phoshate [cytosol] | several | - | ((1590_._309_._peg_._1491 or 1590_._309_._peg_._2868 or 1590_._309_._peg_._3172 or 1590_._309_._peg_._35 or 1590_._309_._peg_._36 or 1590_._309_._peg_._588 or 1590_._309_._peg_._591 or 1590_._309_._peg_._648 or 1590_._309_._peg_._74) and (1590_._309_._peg_._2870 or 1590_._309_._peg_._85)) or (1590_._309_._peg_._2869 or 1590_._309_._peg_._647 or 1590_._309_._peg_._86) | -
Cadmium-translocating P-type ATPase | H2O [cytosol] + ATP [cytosol] + Cd2+ [cytosol] -> ADP [cytosol] + Phosphate [cytosol] + H+ [cytosol] + Cd2+ [extracellular] | several | 3.6.3.3, 3.6.3.46, 3.A.3.-.- | 1590_._309_._peg_._1383 or 1590_._309_._peg_._528 or 1590_._309_._peg_._939 or 1590_._309_._peg_._969 | -
ATP phosphohydrolase (glycerol-3-phosphate-importing) | H2O [cytosol] + ATP [cytosol] + Glycerol-3-phosphate [extracellular] -> ADP [cytosol] + Phosphate [cytosol] + H+ [cytosol] + Glycerol-3-phosphate [cytosol] | several | 3.6.3.20, 7.6.2.j | 1590_._309_._peg_._2690 or 1590_._309_._peg_._2691 | -
H2Ot5 | H2O [cytosol] -> H2O [extracellular] | several | - | - | -
Na+/glutamate symport | L-Glutamate [extracellular] + Na+ [extracellular] <-> L-Glutamate [cytosol] + Na+ [cytosol] | several | - | 1590_._309_._peg_._2595 | -
oligopeptide-transporting ATPase | H2O [cytosol] + ATP [cytosol] + Cys-Gly [extracellular] -> ADP [cytosol] + Phosphate [cytosol] + H+ [cytosol] + Cys-Gly [cytosol] | several | 3.6.3.23, 3.A.1.5.- | 1590_._309_._peg_._2229 or 1590_._309_._peg_._2227 or 1590_._309_._peg_._2228 or (1590_._309_._peg_._1428 or 1590_._309_._peg_._165 or 1590_._309_._peg_._166 or 1590_._309_._peg_._1766 or 1590_._309_._peg_._2225 or 1590_._309_._peg_._2388) | -
D-gluconate transport via proton symport, reversible | H+ [extracellular] + GLCN [extracellular] <-> H+ [cytosol] + GLCN [cytosol] | several | - | 1590_._309_._peg_._2212 | -
Ammonia transport via diffusion | NH3 [extracellular] <-> NH3 [cytosol] | several | - | 1590_._309_._peg_._825 | -
iron (II) transport via ABC system | H2O [cytosol] + ATP [cytosol] + Fe2+ [extracellular] -> ADP [cytosol] + Phosphate [cytosol] + H+ [cytosol] + Fe2+ [cytosol] | several | - | 1590_._309_._peg_._2809 | -
oligopeptide-transporting ATPase | H2O [cytosol] + ATP [cytosol] + Gly-Met [extracellular] -> ADP [cytosol] + Phosphate [cytosol] + H+ [cytosol] + Gly-Met [cytosol] | several | 3.6.3.23, 3.A.1.5.- | 1590_._309_._peg_._2229 or 1590_._309_._peg_._2227 or 1590_._309_._peg_._2228 or (1590_._309_._peg_._1428 or 1590_._309_._peg_._165 or 1590_._309_._peg_._166 or 1590_._309_._peg_._1766 or 1590_._309_._peg_._2225 or 1590_._309_._peg_._2388) | -
phosphate-transporting ATPase | H2O [cytosol] + ATP [cytosol] + Phosphate [extracellular] <-> ADP [cytosol] + 2 Phosphate [cytosol] + H+ [cytosol] | several | 3.6.3.27, 3.A.1.7.-, 7.3.2.1 | (1590_._309_._peg_._2042 or 1590_._309_._peg_._2053) and (1590_._309_._peg_._2054 or 1590_._309_._peg_._2055) and (1590_._309_._peg_._2057 or 1590_._309_._peg_._2058) and 1590_._309_._peg_._2056 | -
nonpolar-amino-acid-transporting ATPase | H2O [cytosol] + ATP [cytosol] + L-Methionine [extracellular] -> ADP [cytosol] + Phosphate [cytosol] + L-Methionine [cytosol] + H+ [cytosol] | several | 3.6.3.22 | (1590_._309_._peg_._2007 or 1590_._309_._peg_._2142 or 1590_._309_._peg_._814) and (1590_._309_._peg_._2008 or 1590_._309_._peg_._2141 or 1590_._309_._peg_._816) | -
cytochrome oxidase bo3 (ubiquinol-8: 2.5 protons) | 0.5 O2 [cytosol] + 2.5 H+ [cytosol] + Ubiquinol-8 [cytosol] -> H2O [cytosol] + 2.5 H+ [extracellular] + Ubiquinone-8 [cytosol] | several | - | 1590_._309_._peg_._1514 and 1590_._309_._peg_._1515 | -
Choline ABC transport | H2O [cytosol] + ATP [cytosol] + Choline sulfate [extracellular] -> ADP [cytosol] + Phosphate [cytosol] + H+ [cytosol] + Choline sulfate [cytosol] | several | - | 1590_._309_._peg_._3084 | -
zinc transport via ABC system | H2O [cytosol] + ATP [cytosol] + Zn2+ [extracellular] -> ADP [cytosol] + Phosphate [cytosol] + Zn2+ [cytosol] + H+ [cytosol] | several | 3.A.1.15.-, 7.2.2.s | 1590_._309_._peg_._563 | -
choline transport via ABC system | H2O [cytosol] + ATP [cytosol] + Choline [extracellular] -> ADP [cytosol] + Phosphate [cytosol] + H+ [cytosol] + Choline [cytosol] | several | - | 1590_._309_._peg_._3084 | -
oligopeptide-transporting ATPase | H2O [cytosol] + ATP [cytosol] + ala-L-asp-L [extracellular] -> ADP [cytosol] + Phosphate [cytosol] + H+ [cytosol] + ala-L-asp-L [cytosol] | several | 3.6.3.23, 3.A.1.5.- | 1590_._309_._peg_._2229 or 1590_._309_._peg_._2227 or 1590_._309_._peg_._2228 or (1590_._309_._peg_._1428 or 1590_._309_._peg_._165 or 1590_._309_._peg_._166 or 1590_._309_._peg_._1766 or 1590_._309_._peg_._2225 or 1590_._309_._peg_._2388) | -
Gly-Phe ABC transporters | H2O [cytosol] + ATP [cytosol] + Gly-Phe [extracellular] -> ADP [cytosol] + Phosphate [cytosol] + H+ [cytosol] + Gly-Phe [cytosol] | several | 3.A.1.5.- | 1590_._309_._peg_._2229 or 1590_._309_._peg_._2227 or 1590_._309_._peg_._2228 or (1590_._309_._peg_._1428 or 1590_._309_._peg_._165 or 1590_._309_._peg_._166 or 1590_._309_._peg_._1766 or 1590_._309_._peg_._2225 or 1590_._309_._peg_._2388) | -
D-serine transport via proton symport | H+ [extracellular] + D-Serine [extracellular] <-> H+ [cytosol] + D-Serine [cytosol] | several | 2.A.3.1.- | 1590_._309_._peg_._1942 or 1590_._309_._peg_._2247 or 1590_._309_._peg_._947 | -
SERt2 | L-Serine [extracellular] + H+ [extracellular] <-> L-Serine [cytosol] + H+ [cytosol] | several | 2.A.42.-.- | (1590_._309_._peg_._1942 or 1590_._309_._peg_._2247 or 1590_._309_._peg_._947) or 1590_._309_._peg_._2320 | -
D-xylose transport in via proton symport | H+ [extracellular] + Xylose [extracellular] <-> H+ [cytosol] + Xylose [cytosol] | several | - | 1590_._309_._peg_._1117 or 1590_._309_._peg_._805 | -
D-methionine transport via ABC system | H2O [cytosol] + ATP [cytosol] + D-Methionine [extracellular] -> ADP [cytosol] + Phosphate [cytosol] + H+ [cytosol] + D-Methionine [cytosol] | several | 7.4.2.j | (1590_._309_._peg_._2007 or 1590_._309_._peg_._2142 or 1590_._309_._peg_._814) and (1590_._309_._peg_._2008 or 1590_._309_._peg_._2141 or 1590_._309_._peg_._816) | -
Butyro-betaine ABC transport | H2O [cytosol] + ATP [cytosol] + Butyro-betaine [extracellular] -> ADP [cytosol] + Phosphate [cytosol] + H+ [cytosol] + Butyro-betaine [cytosol] | several | - | 1590_._309_._peg_._841 and 1590_._309_._peg_._841 and 1590_._309_._peg_._842 | -
Gly-Cys ABC transporters | H2O [cytosol] + ATP [cytosol] + Gly-Cys [extracellular] -> ADP [cytosol] + Phosphate [cytosol] + H+ [cytosol] + Gly-Cys [cytosol] | several | 3.A.1.5.- | 1590_._309_._peg_._2229 or 1590_._309_._peg_._2227 or 1590_._309_._peg_._2228 or (1590_._309_._peg_._1428 or 1590_._309_._peg_._165 or 1590_._309_._peg_._166 or 1590_._309_._peg_._1766 or 1590_._309_._peg_._2225 or 1590_._309_._peg_._2388) | -
Xanthine ion-coupled transport | H+ [extracellular] + XAN [extracellular] <-> H+ [cytosol] + XAN [cytosol] | several | 2.A.40.-.- | 1590_._309_._peg_._156 | -
oligopeptide-transporting ATPase | H2O [cytosol] + ATP [cytosol] + Gly-Gln [extracellular] -> ADP [cytosol] + Phosphate [cytosol] + H+ [cytosol] + Gly-Gln [cytosol] | several | 3.6.3.23, 3.A.1.5.- | 1590_._309_._peg_._2229 or 1590_._309_._peg_._2227 or 1590_._309_._peg_._2228 or (1590_._309_._peg_._1428 or 1590_._309_._peg_._165 or 1590_._309_._peg_._166 or 1590_._309_._peg_._1766 or 1590_._309_._peg_._2225 or 1590_._309_._peg_._2388) | -
allantoin transport in via proton symport | H+ [extracellular] + Allantoin [extracellular] <-> H+ [cytosol] + Allantoin [cytosol] | several | - | 1590_._309_._peg_._977 | -
riboflavin transport in via proton symport | H+ [extracellular] + Riboflavin [extracellular] <-> H+ [cytosol] + Riboflavin [cytosol] | several | - | 1590_._309_._peg_._1878 | -
D-alanine transport via proton symport | H+ [extracellular] + D-Alanine [extracellular] <-> H+ [cytosol] + D-Alanine [cytosol] | several | 2.A.3.1.- | (1590_._309_._peg_._1942 or 1590_._309_._peg_._2247 or 1590_._309_._peg_._947) or (1590_._309_._peg_._1942 or 1590_._309_._peg_._2247 or 1590_._309_._peg_._947) | -
cytosine transport in via proton symport | H+ [extracellular] + Cytosine [extracellular] <-> H+ [cytosol] + Cytosine [cytosol] | several | - | 1590_._309_._peg_._977 | -
Na+/malate symporter | L-Malate [extracellular] + Na+ [extracellular] <-> L-Malate [cytosol] + Na+ [cytosol] | several | - | 1590_._309_._peg_._1536 or 1590_._309_._peg_._2358 | -
a-ketoglutarate/malate translocator, extracellular | 2-Oxoglutarate [cytosol] + L-Malate [extracellular] <-> 2-Oxoglutarate [extracellular] + L-Malate [cytosol] | several | - | 1590_._309_._peg_._1549 | -
Transport of a-ketoglutarate, extracellular | 2-Oxoglutarate [extracellular] + H+ [extracellular] <-> 2-Oxoglutarate [cytosol] + H+ [cytosol] | several | 2.A.1.6.- | 1590_._309_._peg_._1536 or 1590_._309_._peg_._2358 | -
Maltose permease MAL31 | H+ [extracellular] + L-Malate [extracellular] <-> H+ [cytosol] + L-Malate [cytosol] | several | 2.A.56.-.- | 1590_._309_._peg_._1536 or 1590_._309_._peg_._2358 | -
Thiamine transporter | H+ [extracellular] + Thiamin [extracellular] <-> H+ [cytosol] + Thiamin [cytosol] | several | - | 1590_._309_._peg_._977 | -
L-lactate reversible transport via proton symport | H+ [extracellular] + L-Lactate [extracellular] <-> H+ [cytosol] + L-Lactate [cytosol] | several | - | 1590_._309_._peg_._1939 | -
L-lysine reversible transport via proton symport | L-Lysine [extracellular] + H+ [extracellular] <-> L-Lysine [cytosol] + H+ [cytosol] | several | - | 1590_._309_._peg_._1615 | -
Glycine betaine transport via ABC system | H2O [cytosol] + ATP [cytosol] + BET [extracellular] -> ADP [cytosol] + Phosphate [cytosol] + H+ [cytosol] + BET [cytosol] | several | 3.A.1.12.- | (1590_._309_._peg_._841 and 1590_._309_._peg_._841 and 1590_._309_._peg_._842) or 1590_._309_._peg_._842 | -
Gly-Try ABC transporters | H2O [cytosol] + ATP [cytosol] + Gly-Tyr [extracellular] -> ADP [cytosol] + Phosphate [cytosol] + H+ [cytosol] + Gly-Tyr [cytosol] | several | 3.A.1.5.- | 1590_._309_._peg_._2229 or 1590_._309_._peg_._2227 or 1590_._309_._peg_._2228 or (1590_._309_._peg_._1428 or 1590_._309_._peg_._165 or 1590_._309_._peg_._166 or 1590_._309_._peg_._1766 or 1590_._309_._peg_._2225 or 1590_._309_._peg_._2388) | -
ATP phosphohydrolase (ferric-ion-transporting) | H2O [cytosol] + ATP [cytosol] + fe3 [extracellular] -> ADP [cytosol] + Phosphate [cytosol] + H+ [cytosol] + fe3 [cytosol] | several | 3.6.3.30, 7.2.2.e | - | -
Proton sodium antiport | H+ [cytosol] + Na+ [extracellular] <-> H+ [extracellular] + Na+ [cytosol] | several | - | 1590_._309_._peg_._2602 or (1590_._309_._peg_._1189 or 1590_._309_._peg_._129 or 1590_._309_._peg_._1735 or 1590_._309_._peg_._3227) or (1590_._309_._peg_._1189 or 1590_._309_._peg_._129 or 1590_._309_._peg_._1735 or 1590_._309_._peg_._3227) | -
Nitrate reductase (Menaquinol-8) | 2 H+ [cytosol] + Nitrate [cytosol] + Menaquinol 8 [cytosol] <-> H2O [cytosol] + 2 H+ [extracellular] + Nitrite [cytosol] + Menaquinone 8 [cytosol] | several | - | 1590_._309_._peg_._2774 and 1590_._309_._peg_._2775 and 1590_._309_._peg_._2776 and 1590_._309_._peg_._2777 | -
manganese transport in via proton symport | Mn2+ [extracellular] + H+ [extracellular] -> Mn2+ [cytosol] + H+ [cytosol] | several | 2.A.55.-.- | 1590_._309_._peg_._2714 or 1590_._309_._peg_._500 or 1590_._309_._peg_._63 or 1590_._309_._peg_._632 | -
cobalt transport in/out via permease (no H+) | Co2+ [cytosol] <-> Co2+ [extracellular] | several | - | 1590_._309_._peg_._1624 | -
Nitrate reductase (Ubiquinol-8) | 2 H+ [cytosol] + Nitrate [cytosol] + Ubiquinol-8 [cytosol] -> H2O [cytosol] + 2 H+ [extracellular] + Nitrite [cytosol] + Ubiquinone-8 [cytosol] | several | 1.7.99.4 | 1590_._309_._peg_._2774 and 1590_._309_._peg_._2775 and 1590_._309_._peg_._2776 and 1590_._309_._peg_._2777 | -
arsenobetaine transport in via ABC system | H2O [cytosol] + ATP [cytosol] + ARSENOBETAINE [extracellular] -> ADP [cytosol] + Phosphate [cytosol] + H+ [cytosol] + ARSENOBETAINE [cytosol] | several | - | 1590_._309_._peg_._841 and 1590_._309_._peg_._841 and 1590_._309_._peg_._842 | -
L-methionine S-oxide transport via ABC system | H2O [cytosol] + ATP [cytosol] + L-Methionine S-oxide [extracellular] -> ADP [cytosol] + Phosphate [cytosol] + H+ [cytosol] + L-Methionine S-oxide [cytosol] | several | - | (1590_._309_._peg_._2007 or 1590_._309_._peg_._2142 or 1590_._309_._peg_._814) and (1590_._309_._peg_._2008 or 1590_._309_._peg_._2141 or 1590_._309_._peg_._816) | -
Mercury (Hg+2) ABC transporter | H2O [cytosol] + ATP [cytosol] + Hg2+ [cytosol] -> ADP [cytosol] + Phosphate [cytosol] + H+ [cytosol] + Hg2+ [extracellular] | several | - | 1590_._309_._peg_._1383 or 1590_._309_._peg_._528 or 1590_._309_._peg_._939 or 1590_._309_._peg_._969 | -
oligopeptide-transporting ATPase | H2O [cytosol] + ATP [cytosol] + Ala-Leu [extracellular] -> ADP [cytosol] + Phosphate [cytosol] + H+ [cytosol] + Ala-Leu [cytosol] | several | 3.6.3.23, 3.A.1.5.- | 1590_._309_._peg_._2229 or 1590_._309_._peg_._2227 or 1590_._309_._peg_._2228 or (1590_._309_._peg_._1428 or 1590_._309_._peg_._165 or 1590_._309_._peg_._166 or 1590_._309_._peg_._1766 or 1590_._309_._peg_._2225 or 1590_._309_._peg_._2388) | -
oligopeptide-transporting ATPase | H2O [cytosol] + ATP [cytosol] + gly-asp-L [extracellular] -> ADP [cytosol] + Phosphate [cytosol] + H+ [cytosol] + gly-asp-L [cytosol] | several | 3.6.3.23 | 1590_._309_._peg_._2229 or 1590_._309_._peg_._2227 or 1590_._309_._peg_._2228 or (1590_._309_._peg_._1428 or 1590_._309_._peg_._165 or 1590_._309_._peg_._166 or 1590_._309_._peg_._1766 or 1590_._309_._peg_._2225 or 1590_._309_._peg_._2388) | -
cytochrome oxidase bd (menaquinol-8: 2 protons) | 0.5 O2 [cytosol] + 2 H+ [cytosol] + Menaquinol 8 [cytosol] -> H2O [cytosol] + 2 H+ [extracellular] + Menaquinone 8 [cytosol] | several | - | 1590_._309_._peg_._1515 or 1590_._309_._peg_._1514 | -
monosaccharide-transporting ATPase | H2O [cytosol] + ATP [cytosol] + D-Ribose [extracellular] -> ADP [cytosol] + Phosphate [cytosol] + H+ [cytosol] + D-Ribose [cytosol] | several | 3.6.3.17 | 1590_._309_._peg_._2433 | -
Hypoxanthine ion-coupled transport | H+ [extracellular] + HYXN [extracellular] <-> H+ [cytosol] + HYXN [cytosol] | several | - | 1590_._309_._peg_._158 or 1590_._309_._peg_._1704 | -
Crotono-betaine ABC transport | H2O [cytosol] + ATP [cytosol] + crotonobetaine [extracellular] -> ADP [cytosol] + Phosphate [cytosol] + H+ [cytosol] + crotonobetaine [cytosol] | several | - | 1590_._309_._peg_._841 and 1590_._309_._peg_._841 and 1590_._309_._peg_._842 | -
Dipeptide transport via ABC system (gly-pro-L) | H2O [cytosol] + ATP [cytosol] + gly-pro-L [extracellular] -> ADP [cytosol] + Phosphate [cytosol] + H+ [cytosol] + gly-pro-L [cytosol] | several | 3.A.1.5.- | 1590_._309_._peg_._2229 or 1590_._309_._peg_._2227 or 1590_._309_._peg_._2228 or (1590_._309_._peg_._1428 or 1590_._309_._peg_._165 or 1590_._309_._peg_._166 or 1590_._309_._peg_._1766 or 1590_._309_._peg_._2225 or 1590_._309_._peg_._2388) | -
Gly-Leu ABC transporters | H2O [cytosol] + ATP [cytosol] + Gly-Leu [extracellular] -> ADP [cytosol] + Phosphate [cytosol] + H+ [cytosol] + Gly-Leu [cytosol] | several | 3.A.1.5.- | 1590_._309_._peg_._2229 or 1590_._309_._peg_._2227 or 1590_._309_._peg_._2228 or (1590_._309_._peg_._1428 or 1590_._309_._peg_._165 or 1590_._309_._peg_._166 or 1590_._309_._peg_._1766 or 1590_._309_._peg_._2225 or 1590_._309_._peg_._2388) | -
Biotin ABC transporter | H2O [cytosol] + ATP [cytosol] + BIOT [extracellular] -> ADP [cytosol] + Phosphate [cytosol] + H+ [cytosol] + BIOT [cytosol] | several | - | 1590_._309_._peg_._810 | -
ABC-type manganese permease complex | H2O [cytosol] + ATP [cytosol] + Mn2+ [extracellular] -> ADP [cytosol] + Phosphate [cytosol] + Mn2+ [cytosol] + H+ [cytosol] | several | 3.6.3.35, 3.A.1.15.-, 7.2.2.c | 1590_._309_._peg_._1540 and 1590_._309_._peg_._1541 and 1590_._309_._peg_._1542 | -
O2 transport via diffusion | O2 [extracellular] <-> O2 [cytosol] | several | - | - | -
Dipeptide transport via ABC system (gly-glu) | H2O [cytosol] + ATP [cytosol] + gly-glu-L [extracellular] -> ADP [cytosol] + Phosphate [cytosol] + H+ [cytosol] + gly-glu-L [cytosol] | several | - | 1590_._309_._peg_._2229 or 1590_._309_._peg_._2227 or 1590_._309_._peg_._2228 or (1590_._309_._peg_._1428 or 1590_._309_._peg_._165 or 1590_._309_._peg_._166 or 1590_._309_._peg_._1766 or 1590_._309_._peg_._2225 or 1590_._309_._peg_._2388) | -
oligopeptide-transporting ATPase | H2O [cytosol] + ATP [cytosol] + Ala-Gln [extracellular] -> ADP [cytosol] + Phosphate [cytosol] + H+ [cytosol] + Ala-Gln [cytosol] | several | 3.6.3.23, 3.A.1.5.- | 1590_._309_._peg_._2229 or 1590_._309_._peg_._2227 or 1590_._309_._peg_._2228 or (1590_._309_._peg_._1428 or 1590_._309_._peg_._165 or 1590_._309_._peg_._166 or 1590_._309_._peg_._1766 or 1590_._309_._peg_._2225 or 1590_._309_._peg_._2388) | -
Uracil permease | H+ [extracellular] + Uracil [extracellular] <-> H+ [cytosol] + Uracil [cytosol] | several | 2.A.40.-.- | 1590_._309_._peg_._977 or 1590_._309_._peg_._2124 | -
ATP phosphohydrolase (polar-amino-acid-importing) | H2O [cytosol] + ATP [cytosol] + L-Glutamine [extracellular] -> ADP [cytosol] + Phosphate [cytosol] + L-Glutamine [cytosol] + H+ [cytosol] | several | 3.6.3.21, 7.4.2.1 | 1590_._309_._peg_._213 | -
Dipeptide transport via ABC system (met-ala) | H2O [cytosol] + ATP [cytosol] + met-L-ala-L [extracellular] -> ADP [cytosol] + Phosphate [cytosol] + H+ [cytosol] + met-L-ala-L [cytosol] | several | 3.A.1.5.- | 1590_._309_._peg_._2229 or 1590_._309_._peg_._2227 or 1590_._309_._peg_._2228 or (1590_._309_._peg_._1428 or 1590_._309_._peg_._165 or 1590_._309_._peg_._166 or 1590_._309_._peg_._1766 or 1590_._309_._peg_._2225 or 1590_._309_._peg_._2388) | -
Dipeptide transport via ABC system (gly-asn) | H2O [cytosol] + ATP [cytosol] + gly-asn-L [extracellular] -> ADP [cytosol] + Phosphate [cytosol] + H+ [cytosol] + gly-asn-L [cytosol] | several | 3.A.1.5.- | 1590_._309_._peg_._2229 or 1590_._309_._peg_._2227 or 1590_._309_._peg_._2228 or (1590_._309_._peg_._1428 or 1590_._309_._peg_._165 or 1590_._309_._peg_._166 or 1590_._309_._peg_._1766 or 1590_._309_._peg_._2225 or 1590_._309_._peg_._2388) | -
Potassium uptake | K+ [extracellular] <-> K+ [cytosol] | several | 1.A.1.-.- | 1590_._309_._peg_._2267 | -
oligopeptide-transporting ATPase | H2O [cytosol] + ATP [cytosol] + Ala-His [extracellular] -> ADP [cytosol] + Phosphate [cytosol] + H+ [cytosol] + Ala-His [cytosol] | several | 3.6.3.23, 3.A.1.5.- | 1590_._309_._peg_._2229 or 1590_._309_._peg_._2227 or 1590_._309_._peg_._2228 or (1590_._309_._peg_._1428 or 1590_._309_._peg_._165 or 1590_._309_._peg_._166 or 1590_._309_._peg_._1766 or 1590_._309_._peg_._2225 or 1590_._309_._peg_._2388) | -
thiamine transport via ABC system | H2O [cytosol] + ATP [cytosol] + Thiamin [extracellular] -> ADP [cytosol] + Phosphate [cytosol] + H+ [cytosol] + Thiamin [cytosol] | several | 7.6.2.p | 1590_._309_._peg_._181 and 1590_._309_._peg_._182 | -
CO2 transporter via diffusion | CO2 [extracellular] <-> CO2 [cytosol] | several | - | - | -
nonpolar-amino-acid-transporting ATPase | H2O [cytosol] + ATP [cytosol] + L-Isoleucine [extracellular] -> ADP [cytosol] + Phosphate [cytosol] + H+ [cytosol] + L-Isoleucine [cytosol] | several | 3.6.3.22 | - | -
Pantothenate sodium symporter | PAN [extracellular] + Na+ [extracellular] -> PAN [cytosol] + Na+ [cytosol] | several | - | - | -
spermidine transport via ABC system | H2O [cytosol] + ATP [cytosol] + Spermidine [extracellular] -> ADP [cytosol] + Phosphate [cytosol] + H+ [cytosol] + Spermidine [cytosol] | several | 3.6.3.31 | - | -
Menaquinone transport | Menaquinone 7 [extracellular] -> Menaquinone 7 [cytosol] | several | - | - | -
nonpolar-amino-acid-transporting ATPase | H2O [cytosol] + ATP [cytosol] + L-Valine [extracellular] -> ADP [cytosol] + Phosphate [cytosol] + H+ [cytosol] + L-Valine [cytosol] | several | 3.6.3.22 | - | -
calcium transport in/out via proton antiporter | Ca2+ [extracellular] + H+ [cytosol] -> Ca2+ [cytosol] + H+ [extracellular] | several | 2.A.19.-.- | - | -
folate transport via proton simport | H+ [extracellular] + Folate [extracellular] -> H+ [cytosol] + Folate [cytosol] | several | - | - | -
Heme transport via ABC system | H2O [cytosol] + ATP [cytosol] + Heme [extracellular] -> ADP [cytosol] + Phosphate [cytosol] + Heme [cytosol] + H+ [cytosol] | several | - | - | -
NMN permease | Nicotinamide ribonucleotide [extracellular] -> Nicotinamide ribonucleotide [cytosol] | several | - | - | -
NADH dehydrogenase (demethylmenaquinone-8 & 2.8 protons) | NAD [cytosol] + 2.8 H+ [extracellular] + 2-Demethylmenaquinol 8 [cytosol] -> NADH [cytosol] + 3.8 H+ [cytosol] + 2-Demethylmenaquinone 8 [cytosol] | several | 1.6.5.3 | - | -
ATP-dependent permease AUS1 | Lanosterol [extracellular] -> Lanosterol [cytosol] | several | - | - | -
Octadecanoate transport via proton symport | H+ [extracellular] + ocdca [extracellular] -> H+ [cytosol] + ocdca [cytosol] | several | - | - | -
chlorideion transport out via diffusion | Cl- [extracellular] -> Cl- [cytosol] | several | - | - | -
sulfate transport in via proton symport | Sulfate [extracellular] + H+ [extracellular] -> Sulfate [cytosol] + H+ [cytosol] | several | 2.A.53.-.- | - | -
Copper transport via ABC system | H2O [cytosol] + ATP [cytosol] + Cu2+ [extracellular] -> ADP [cytosol] + Phosphate [cytosol] + Cu2+ [cytosol] + H+ [cytosol] | several | - | 1590_._309_._peg_._1383 or 1590_._309_._peg_._528 or 1590_._309_._peg_._939 or 1590_._309_._peg_._969 | -
Copper-transporting ATPase | H2O [cytosol] + ATP [cytosol] + Cu2+ [cytosol] -> ADP [cytosol] + Phosphate [cytosol] + Cu2+ [extracellular] + H+ [cytosol] | several | 3.6.3.-, 3.6.3.4, 3.A.3.-.- | 1590_._309_._peg_._1383 or 1590_._309_._peg_._528 or 1590_._309_._peg_._939 or 1590_._309_._peg_._969 | -
Mg2+-importing ATPase | H2O [cytosol] + ATP [cytosol] + Mg [extracellular] -> ADP [cytosol] + Phosphate [cytosol] + H+ [cytosol] + Mg [cytosol] | several | 3.6.3.2, 7.2.2.m | - | -
magnesium transport in/out via permease (no H+) | Mg [cytosol] <-> Mg [extracellular] | several | 1.A.35.-.- | 1590_._309_._peg_._1624 | -